# Porphyrin metabolism - Burkholderia cepacia ATCC 25416
KEGG pathway bcep00860
Organism: Burkholderia cepacia ATCC 25416 (Prokaryotes > Bacteria > Betaproteobacteria > Burkholderia)
Genes are placed on KEGG's reference pathway by orthology. The organism may not use every step.
Class: Metabolism > Metabolism of cofactors and vitamins

[Heme biosynthesis, plants and bacteria, glutamate => heme (module M00121, complete in this genome)]
(1) L-Glutamate => L-Glutamyl-tRNA(Glu). tRNA(Glu) + L-Glutamate + ATP <=> L-Glutamyl-tRNA(Glu) + Diphosphate + AMP (R05578, EC 6.1.1.17). Catalysed by glutamyl-tRNA synthetase: APZ15_15280.
(2) L-Glutamyl-tRNA(Glu) => (S)-4-Amino-5-oxopentanoate. L-Glutamyl-tRNA(Glu) + NADPH + H+ <=> (S)-4-Amino-5-oxopentanoate + tRNA(Glu) + NADP+ (R04109, EC 1.2.1.70). Catalysed by glutamyl-tRNA reductase: APZ15_06115.
(3) (S)-4-Amino-5-oxopentanoate => 5-Aminolevulinate. 5-Aminolevulinate <=> (S)-4-Amino-5-oxopentanoate (R02272, EC 5.4.3.8). Catalysed by glutamate-1-semialdehyde 2,1-aminomutase: APZ15_08475, APZ15_24505.
(4) 5-Aminolevulinate => Porphobilinogen. 2 5-Aminolevulinate <=> Porphobilinogen + 2 H2O (R00036, EC 4.2.1.24). Catalysed by porphobilinogen synthase: APZ15_05485.
(5) Porphobilinogen => Hydroxymethylbilane. 4 Porphobilinogen + H2O <=> Hydroxymethylbilane + 4 Ammonia (R00084, EC 2.5.1.61). Catalysed by hydroxymethylbilane synthase: APZ15_17420.
(6) Hydroxymethylbilane => Uroporphyrinogen III. Hydroxymethylbilane <=> Uroporphyrinogen III + H2O (R03165, EC 4.2.1.75). Catalysed by uroporphyrinogen III methyltransferase / synthase: APZ15_17415.
(7) Uroporphyrinogen III => Coproporphyrinogen III. Uroporphyrinogen III <=> Coproporphyrinogen III + 4 CO2 (R03197, EC 4.1.1.37). Catalysed by uroporphyrinogen decarboxylase: APZ15_04480.
(8) Coproporphyrinogen III => Protoporphyrinogen IX. Coproporphyrinogen III + Oxygen <=> Protoporphyrinogen IX + 2 CO2 + 2 H2O (R03220, EC 1.3.3.3). Catalysed by coproporphyrinogen III oxidase: APZ15_16825. Alternatively: Coproporphyrinogen III + 2 S-Adenosyl-L-methionine <=> Protoporphyrinogen IX + 2 CO2 + 2 L-Methionine + 2 5'-Deoxyadenosine (R06895, EC 1.3.98.3). Catalysed by oxygen-independent coproporphyrinogen III oxidase: APZ15_08295.
(9) Protoporphyrinogen IX => Protoporphyrin. Protoporphyrinogen IX + 3 Acceptor <=> Protoporphyrin + 3 Reduced acceptor (R12605, EC 1.3.99.-). Catalysed by protoporphyrinogen IX oxidase: APZ15_06865, APZ15_23575.
(10) Protoporphyrin => Heme. Protoporphyrin + Fe2+ <=> Heme + 2 H+ (R00310, EC 4.98.1.1). Catalysed by protoporphyrin/coproporphyrin ferrochelatase: APZ15_07315.

[Further reactions]
Uroporphyrinogen III => Precorrin 2. 2 S-Adenosyl-L-methionine + Uroporphyrinogen III <=> 2 S-Adenosyl-L-homocysteine + Precorrin 2 (R03194, EC 2.1.1.107). Catalysed by uroporphyrin-III C-methyltransferase: APZ15_00185, APZ15_12850, APZ15_30565; uroporphyrinogen III methyltransferase / synthase: APZ15_17415.
Coproporphyrin III => Fe-coproporphyrin III. Fe-coproporphyrin III + 2 H+ <=> Coproporphyrin III + Fe2+ (R11329, EC 4.99.1.9). Catalysed by protoporphyrin/coproporphyrin ferrochelatase: APZ15_07315.
Uroporphyrinogen I => Coproporphyrinogen I. Uroporphyrinogen I <=> Coproporphyrinogen I + 4 CO2 (R04972, EC 4.1.1.37). Catalysed by uroporphyrinogen decarboxylase: APZ15_04480.
Heme => Heme O. Heme + H2O + trans,trans-Farnesyl diphosphate <=> Heme O + Diphosphate (R07411, EC 2.5.1.141). Catalysed by heme o synthase: APZ15_02070.

[Other genes on the map]
APZ15_02075: cytochrome

[Modules complete in this genome]
Heme biosynthesis, plants and bacteria, glutamate => heme (M00121)
Cobalamin biosynthesis, cobyrinate a,c-diamide => cobalamin (M00122)
